Path2Models BMID000000142664: Ubiquinone and other terpenoid-quinone biosynthesis
Organism: Chlamydia trachomatis F/SW5
12 reactions and 4 genes.
The model assigns no subsystems; reactions are grouped by the KEGG pathway of their KEGG reaction, so a group may be only a fragment of its pathway. Arrows are two-way because the pipeline did not curate directions.

reaction | equation | compartment | EC | gene rule | PMID
MNXR59754_i: 4-hydroxy-3-polyprenylbenzoate carboxy-lyase | H(+) + 4-Hydroxy-3-polyprenylbenzoate <-> CO(2) + 2-Polyprenylphenol | intracellular | 4.1.1.- | FSW5_2211 | -
MNXR3978_i: 3-octaprenyl-4-hydroxybenzoate carboxy-lyase | H(+) + 4-hydroxy-3-octaprenylbenzoate <-> CO(2) + 2-octaprenylphenol | intracellular | 4.1.1.- | FSW5_2211 or MetaCyc_GJU4_231_MONOMER | -
MNXR15867_i: R04987 | 3-(all-trans-octaprenyl)benzene-1,2-diol + H2O + NADP(+) <-> H(+) + 2-octaprenylphenol + dioxygen + NADPH | intracellular | 1.14.13.- | - | -
MNXR60302_i: R06859 | H(+) + Phylloquinone + S-adenosyl-L-homocysteine <-> S-adenosyl-L-methionine + demethylphylloquinone | intracellular | 2.1.1.163 | FSW5_4361 | -
MNXR59755_i: S-adenosyl-L-methione:demethylmenaquinone methyltransferase | H(+) + S-adenosyl-L-homocysteine + Menaquinone <-> S-adenosyl-L-methionine + 2-Demethylmenaquinone | intracellular | 2.1.1.163 | FSW5_4361 | -
MNXR60917_i: R08774 | S-adenosyl-L-homocysteine + 2-Polyprenyl-3-methyl-6-methoxy-1,4-benzoquinone <-> S-adenosyl-L-methionine + 2-Polyprenyl-6-methoxy-1,4-benzoquinone | intracellular | 2.1.1.201 | FSW5_4361 | -
MNXR56039_i: methyltransferase | H(+) + S-adenosyl-L-homocysteine + 2-Octaprenyl-3-methyl-6-methoxy-1,4-benzoquinone <-> S-adenosyl-L-methionine + 6-methoxy-2-octaprenyl-1,4-benzoquinone | intracellular | 2.1.1.163, 2.1.1.201 | FSW5_4361 | -
MNXR3953_i: S-adenosyl-L-methionine:3-(all-trans-octaprenyl)benzene-1,2-diol 2-O-methyltransferase | H(+) + 2-methoxy-6-(all-trans-octaprenyl)phenol + S-adenosyl-L-homocysteine <-> S-adenosyl-L-methionine + 3-(all-trans-octaprenyl)benzene-1,2-diol | intracellular | 2.1.1.222, 2.1.1.64 | - | -
MNXR59756_i: Polyisopentenylpyrolinate:4-hydroxybenzoate nonaprenyltransferase | H(+) + diphosphate(3-) + 4-Hydroxy-3-polyprenylbenzoate <-> 4-hydroxybenzoate + all-trans-Polyprenyl diphosphate | intracellular | 2.5.1.-, 2.5.1.39 | FSW5_2201 | -
MNXR55621_i: all-trans-octaprenyl-diphosphate:4-hydroxybenzoate 3-octaprenyltransferase | 4-hydroxybenzoate + all-trans-Octaprenyl diphosphate <-> diphosphate(3-) + 4-hydroxy-3-octaprenylbenzoate | intracellular | 2.5.1.-, 2.5.1.39 | FSW5_2201 | -
MNXR59898_i: R05616 | all-trans-Hexaprenyl diphosphate + 4-hydroxybenzoate <-> diphosphate(3-) + 3-hexaprenyl-4-hydroxybenzoate | intracellular | 2.5.1.-, 2.5.1.39 | - | -
MNXR58354_i: solanesyl-diphosphate:4-hydroxybenzoate nonaprenyltransferase | H(+) + diphosphate(3-) + nonaprenyl-4-hydroxybenzoate <-> 4-hydroxybenzoate + Solanesyl diphosphate | intracellular | 2.5.1.39 | - | -